L-ornithine biosynthesis I in an organism or community that the file does not name
Subsystem of GCA_000024265.1 (dienerlab/2026_strain_course), a genome-scale metabolic model of an organism or community that the file does not name. It holds 4 reactions and 6 genes.

1. N2-Acetyl-L-ornithine:2-oxoglutarate aminotransferase, EC 2.6.1.11
   2-Oxoglutarate + N-Acetylornithine <-> L-Glutamate + 2-Acetamido-5-oxopentanoate  (cytosol)
   Genes: CP001726_1_2337

2. Acetyl-CoA:L-glutamate N-acetyltransferase, EC 2.3.1.1
   Acetyl-CoA + L-Glutamate -> H+ + CoA + N-Acetyl-L-glutamate  (cytosol)
   Genes: CP001726_1_2334 or CP001726_1_2339 or CP001726_1_32

3. ATP:N-acetyl-L-glutamate 5-phosphotransferase, EC 2.7.2.8
   ATP + N-Acetyl-L-glutamate <-> ADP + n-acetylglutamyl-phosphate  (cytosol)
   Genes: CP001726_1_2338

4. N-acetyl-L-glutamate-5-semialdehyde:NADP+ 5-oxidoreductase (phosphrylating), EC 1.2.1.38
   Phosphate + NADP + 2-Acetamido-5-oxopentanoate <-> H+ + NADPH + n-acetylglutamyl-phosphate  (cytosol)
   Genes: CP001726_1_2340

Genes: CP001726_1_2334, CP001726_1_2339, CP001726_1_32, CP001726_1_2337, CP001726_1_2338, CP001726_1_2340